NparisiiERTm1 (maureencarey/paradigm): Transport, extracellular
Organism: an organism or community that the file does not name
38 reactions and 5 genes.
The model file names no subsystems; reactions are grouped by the subsystem or pathway that their identifiers have in BiGG, VMH, KEGG or MetaCyc, so a group may be only a fragment of its pathway.

1. Ergosterol reversible transport (ERGSTt)
   Ergosterol [extracellular space] -> Ergosterol [cytosol]
   Genes: NEPG_02138-t26_1-p1

2. Zymosterol reversible transport (ZYMSTt)
   Zymosterol [extracellular space] -> Zymosterol [cytosol]
   Genes: NEPG_02138-t26_1-p1

3. CAATPS
   ATP [cytosol] + 2 Calcium [cytosol] + H2O [cytosol] -> ADP [cytosol] + 2 Calcium [extracellular space] + H+ [extracellular space] + Phosphate [cytosol]
   Genes: NEPG_01982-t26_1-p1

4. Aminophospholipid translocase (pe1801829Z12Z), extracellular (PE1801829Z12Zt)
   ATP [cytosol] + H2O [cytosol] + Phosphatidylethanolamine (18:0/18:2(9Z,12Z)) [cytosol] -> ADP [cytosol] + H+ [cytosol] + Phosphatidylethanolamine (18:0/18:2(9Z,12Z)) [extracellular space] + Phosphate [cytosol]
   Genes: NEPG_00976-t26_1-p1

5. Aminophospholipid translocase (pe18111Z1829Z12Z), extracellular (PE18111Z1829Z12Zt)
   ATP [cytosol] + H2O [cytosol] + Phosphatidylethanolamine (18:1(11Z)/18:2(9Z,12Z)) [cytosol] -> ADP [cytosol] + H+ [cytosol] + Phosphatidylethanolamine (18:1(11Z)/18:2(9Z,12Z)) [extracellular space] + Phosphate [cytosol]
   Genes: NEPG_00976-t26_1-p1

6. Aminophospholipid translocase (pe18111Z1835Z9Z12Z), extracellular (PE18111Z1835Z9Z12Zt)
   ATP [cytosol] + H2O [cytosol] + Phosphatidylethanolamine (18:1(11Z)/18:3(5Z,9Z,12Z)) [cytosol] -> ADP [cytosol] + H+ [cytosol] + Phosphatidylethanolamine (18:1(11Z)/18:3(5Z,9Z,12Z)) [extracellular space] + Phosphate [cytosol]
   Genes: NEPG_00976-t26_1-p1

7. Aminophospholipid translocase (pe1819Z1819Z), extracellular (PE1819Z1819Zt)
   ATP [cytosol] + H2O [cytosol] + Phosphatidylethanolamine (18:1(9Z)/18:1(9Z)) [cytosol] -> ADP [cytosol] + H+ [cytosol] + Phosphatidylethanolamine (18:1(9Z)/18:1(9Z)) [extracellular space] + Phosphate [cytosol]
   Genes: NEPG_00976-t26_1-p1

8. Aminophospholipid translocase (pe1819Z1845Z9Z12Z15Z), extracellular (PE1819Z1845Z9Z12Z15Zt)
   ATP [cytosol] + H2O [cytosol] + Phosphatidylethanolamine (18:1(9Z)/18:4(5Z,9Z,12Z,15Z)) [cytosol] -> ADP [cytosol] + H+ [cytosol] + Phosphatidylethanolamine (18:1(9Z)/18:4(5Z,9Z,12Z,15Z)) [extracellular space] + Phosphate [cytosol]
   Genes: NEPG_00976-t26_1-p1

9. Aminophospholipid translocase (pgp18111Z160), extracellular (PGP18111Z160t)
   ATP [cytosol] + H2O [cytosol] + Phosphatidylglycerophosphate (1-(11Z)-octadecenoyl,2-hexadecanoyl, 18:1(11Z)/16:0) [cytosol] -> ADP [cytosol] + H+ [cytosol] + Phosphatidylglycerophosphate (1-(11Z)-octadecenoyl,2-hexadecanoyl, 18:1(11Z)/16:0) [extracellular space] + Phosphate [cytosol]
   Genes: NEPG_00976-t26_1-p1

10. Fecosterol reversible transport (FECOSTt)
   Fecosterol [extracellular space] -> Fecosterol [cytosol]
   Genes: NEPG_02138-t26_1-p1

11. Aminophospholipid translocase (pail1819Z160), extracellular (PAIL1819Z160t)
   ATP [cytosol] + H2O [cytosol] + 1-Phosphatidyl-D-myo-inositol (1-(9Z)-octadecenoyl,2-hexadecanoyl, 18:1(9Z)/16:0) [cytosol] -> ADP [cytosol] + H+ [cytosol] + 1-Phosphatidyl-D-myo-inositol (1-(9Z)-octadecenoyl,2-hexadecanoyl, 18:1(9Z)/16:0) [extracellular space] + Phosphate [cytosol]
   Genes: NEPG_00976-t26_1-p1

12. Aminophospholipid translocase (pe1801819Z), extracellular (PE1801819Zt)
   ATP [cytosol] + H2O [cytosol] + Phosphatidylethanolamine (18:0/18:1(9Z)) [cytosol] -> ADP [cytosol] + H+ [cytosol] + Phosphatidylethanolamine (18:0/18:1(9Z)) [extracellular space] + Phosphate [cytosol]
   Genes: NEPG_00976-t26_1-p1

13. Aminophospholipid translocase (pe1819Z1829Z12Z), extracellular (PE1819Z1829Z12Zt)
   ATP [cytosol] + H2O [cytosol] + Phosphatidylethanolamine (18:1(9Z)/18:2(9Z,12Z)) [cytosol] -> ADP [cytosol] + H+ [cytosol] + Phosphatidylethanolamine (18:1(9Z)/18:2(9Z,12Z)) [extracellular space] + Phosphate [cytosol]
   Genes: NEPG_00976-t26_1-p1

14. Aminophospholipid translocase (pg18111Z160), extracellular (PG18111Z160t)
   ATP [cytosol] + H2O [cytosol] + Phosphatidylglycerol (1-(11Z)-octadecenoyl,2-hexadecanoyl, 18:1(11Z)/16:0) [cytosol] -> ADP [cytosol] + H+ [cytosol] + Phosphatidylglycerol (1-(11Z)-octadecenoyl,2-hexadecanoyl, 18:1(11Z)/16:0) [extracellular space] + Phosphate [cytosol]
   Genes: NEPG_00976-t26_1-p1

15. Aminophospholipid translocase (pg1819Z160), extracellular (PG1819Z160t)
   ATP [cytosol] + H2O [cytosol] + Phosphatidylglycerol (1-(9Z)-octadecenoyl,2-hexadecanoyl, 18:1(9Z)/16:0) [cytosol] -> ADP [cytosol] + H+ [cytosol] + Phosphatidylglycerol (1-(9Z)-octadecenoyl,2-hexadecanoyl, 18:1(9Z)/16:0) [extracellular space] + Phosphate [cytosol]
   Genes: NEPG_00976-t26_1-p1

16. Aminophospholipid translocase (pgp1819Z160), extracellular (PGP1819Z160t)
   ATP [cytosol] + H2O [cytosol] + Phosphatidylglycerophosphate (1-(9Z)-octadecenoyl,2-hexadecanoyl, 18:1(9Z)/16:0) [cytosol] -> ADP [cytosol] + H+ [cytosol] + Phosphatidylglycerophosphate (1-(9Z)-octadecenoyl,2-hexadecanoyl, 18:1(9Z)/16:0) [extracellular space] + Phosphate [cytosol]
   Genes: NEPG_00976-t26_1-p1

17. Episterol reversible transport (EPISTt)
   Episterol [extracellular space] -> Episterol [cytosol]
   Genes: NEPG_02138-t26_1-p1

18. Sodium proton antiporter  HNA is 11 (NAt3_1)
   H+ [extracellular space] + Sodium [cytosol] -> H+ [cytosol] + Sodium [extracellular space]
   Genes: NEPG_02007-t26_1-p1

19. Phosphate reversible transport via symport (PIt2r)
   H+ [extracellular space] + Phosphate [extracellular space] -> H+ [cytosol] + Phosphate [cytosol]
   Genes: NEPG_00394-t26_1-p1

20. Aminophospholipid translocase (pe1801835Z9Z12Z), extracellular (PE1801835Z9Z12Zt)
   ATP [cytosol] + H2O [cytosol] + Phosphatidylethanolamine (18:0/18:3(5Z,9Z,12Z)) [cytosol] -> ADP [cytosol] + H+ [cytosol] + Phosphatidylethanolamine (18:0/18:3(5Z,9Z,12Z)) [extracellular space] + Phosphate [cytosol]
   Genes: NEPG_00976-t26_1-p1

21. Aminophospholipid translocase (pe1801845Z9Z12Z15Z), extracellular (PE1801845Z9Z12Z15Zt)
   ATP [cytosol] + H2O [cytosol] + Phosphatidylethanolamine (18:0/18:4(5Z,9Z,12Z,15Z)) [cytosol] -> ADP [cytosol] + H+ [cytosol] + Phosphatidylethanolamine (18:0/18:4(5Z,9Z,12Z,15Z)) [extracellular space] + Phosphate [cytosol]
   Genes: NEPG_00976-t26_1-p1

22. Aminophospholipid translocase (pe18111Z1819Z), extracellular (PE18111Z1819Zt)
   ATP [cytosol] + H2O [cytosol] + Phosphatidylethanolamine (18:1(11Z)/18:1(9Z)) [cytosol] -> ADP [cytosol] + H+ [cytosol] + Phosphatidylethanolamine (18:1(11Z)/18:1(9Z)) [extracellular space] + Phosphate [cytosol]
   Genes: NEPG_00976-t26_1-p1

23. Aminophospholipid translocase (pe18111Z1845Z9Z12Z15Z), extracellular (PE18111Z1845Z9Z12Z15Zt)
   ATP [cytosol] + H2O [cytosol] + Phosphatidylethanolamine (18:1(11Z)/18:4(5Z,9Z,12Z,15Z)) [cytosol] -> ADP [cytosol] + H+ [cytosol] + Phosphatidylethanolamine (18:1(11Z)/18:4(5Z,9Z,12Z,15Z)) [extracellular space] + Phosphate [cytosol]
   Genes: NEPG_00976-t26_1-p1

24. Aminophospholipid translocase (pe1829Z12Z1835Z9Z12Z), extracellular (PE1829Z12Z1835Z9Z12Zt)
   ATP [cytosol] + H2O [cytosol] + Phosphatidylethanolamine (18:2(9Z,12Z)/18:3(5Z,9Z,12Z)) [cytosol] -> ADP [cytosol] + H+ [cytosol] + Phosphatidylethanolamine (18:2(9Z,12Z)/18:3(5Z,9Z,12Z)) [extracellular space] + Phosphate [cytosol]
   Genes: NEPG_00976-t26_1-p1

25. ATPase  cytosolic (ATPS), EC 3.6.4.11, 3.6.3.27, 3.6.4.2, 3.6.3.15, 3.6.4.4, 3.6.3.12, 3.6.3.20, 3.6.4.9, 3.6.3.25, 3.6.3.28, 3.6.3.22, 3.6.3.5, 3.6.3.37, 3.6.3.50, 3.6.3.51, 3.6.3.6, 3.6.3.7, 3.6.4.12, 3.6.3.46, 3.6.4.3, 3.6.4.6, 3.6.3.1, 3.6.3.9, 3.6.3.19, 3.6.3.39, 3.6.3.54, 3.6.4.10, 3.6.1.3, 3.6.4.8, 3.6.3.38, 3.6.3.26, 3.6.3.3, 3.6.3.2, 3.6.3.23, 3.6.3.21, 3.6.3.29, 3.6.3.42, 3.6.3.17, 3.6.3.40, 3.6.3.32, 3.6.3.43, 3.6.3.47, 3.6.3.30, 3.6.3.31, 3.6.3.44, 3.6.3.4, 3.6.1.8, 3.6.3.48, 3.6.3.53, 3.6.4.1, 3.6.3.8, 3.6.4.5, 3.6.3.18, 3.6.3.24, 3.6.1.5, 3.6.3.36, 3.6.3.14, 3.6.3.34, 3.6.3.41, 3.6.3.35, 3.6.4.7, 3.6.3.33, 3.6.3.52, 3.6.4.13, 3.6.3.10, 3.6.3.11, 3.6.3.16, 3.6.1.15, 3.6.3.49
   ATP [cytosol] + H2O [cytosol] -> ADP [cytosol] + H+ [extracellular space] + Phosphate [cytosol]
   Genes: NEPG_00976-t26_1-p1

26. Lanosterol reversible transport (LANOSTt)
   Lanosterol [extracellular space] -> Lanosterol [cytosol]
   Genes: NEPG_02138-t26_1-p1

27. Aminophospholipid translocase (pail18111Z160), extracellular (PAIL18111Z160t)
   ATP [cytosol] + H2O [cytosol] + 1-Phosphatidyl-D-myo-inositol (1-(11Z)-octadecenoyl,2-hexadecanoyl, 18:1(11Z)/16:0) [cytosol] -> ADP [cytosol] + H+ [cytosol] + 1-Phosphatidyl-D-myo-inositol (1-(11Z)-octadecenoyl,2-hexadecanoyl, 18:1(11Z)/16:0) [extracellular space] + Phosphate [cytosol]
   Genes: NEPG_00976-t26_1-p1

28. Aminophospholipid translocase (pe1819Z1835Z9Z12Z), extracellular (PE1819Z1835Z9Z12Zt)
   ATP [cytosol] + H2O [cytosol] + Phosphatidylethanolamine (18:1(9Z)/18:3(5Z,9Z,12Z)) [cytosol] -> ADP [cytosol] + H+ [cytosol] + Phosphatidylethanolamine (18:1(9Z)/18:3(5Z,9Z,12Z)) [extracellular space] + Phosphate [cytosol]
   Genes: NEPG_00976-t26_1-p1

29. Zinc (Zn2+)-Iron (Fe2+) Permease (Zip), Tcdb:2.A.55.2.3 (r2073_1)
   H+ [extracellular space] + Zinc [extracellular space] -> H+ [cytosol] + Zinc [cytosol]

30. Uptake of uptake of Hexadecanoate by the enterocytes by the enterocytes (TTDCAFATPc)
   ATP [cytosol] + CoA [cytosol] + Tetradecanoate (n-C14:0) [extracellular space] -> AMP [cytosol] + Diphosphate [cytosol] + Tetradecanoyl-CoA (n-C14:0CoA) [cytosol]

31. L-asparate transport via proton symport (3 H) (ASPt2_3)
   L-Aspartate [extracellular space] + 3 H+ [extracellular space] -> L-Aspartate [cytosol] + 3 H+ [cytosol]

32. Aspartate transport via proton symport (2 H) (ASPt2_2)
   L-Aspartate [extracellular space] + 2 H+ [extracellular space] -> L-Aspartate [cytosol] + 2 H+ [cytosol]

33. Ca ATPase (CAATPS_1)
   ATP [cytosol] + Calcium [cytosol] + H2O [cytosol] -> ADP [cytosol] + Calcium [extracellular space] + H+ [extracellular space] + Phosphate [cytosol]

34. H2O transport via diffusion (H2Ot)
   H2O [extracellular space] -> H2O [cytosol]

35. Active transport (r1162)
   ATP [cytosol] + H2O [cytosol] + Sulfate [cytosol] -> ADP [cytosol] + H+ [cytosol] + Phosphate [cytosol] + Sulfate [extracellular space]

36. Uptake of Hexadecanoate by the enterocytes (PALFATPtc), EC 6.2.1.3
   ATP [cytosol] + CoA [cytosol] + Hexadecanoate (n-C16:0) [extracellular space] -> AMP [cytosol] + Palmitoyl-CoA (n-C16:0CoA) [cytosol] + Diphosphate [cytosol]

37. Ferrous iron uptake (GTP-dependent), plasma membrane (FE2GTPabc)
   Fe2+ [extracellular space] + GTP [cytosol] + H2O [cytosol] -> Fe2+ [cytosol] + GDP [cytosol] + H+ [cytosol] + Phosphate [cytosol]

38. H+/K+ gastric/non-gastric P-ATPase and ABC ATPase (HKt), EC 3.6.3.10, 3.6.3.12
   ATP [cytosol] + H2O [cytosol] + Potassium [extracellular space] -> ADP [cytosol] + H+ [extracellular space] + Potassium [cytosol] + Phosphate [cytosol]

Genes: NEPG_02138-t26_1-p1, NEPG_01982-t26_1-p1, NEPG_00976-t26_1-p1, NEPG_02007-t26_1-p1, NEPG_00394-t26_1-p1